One subsystem of SRR9206399.asm1 (Gibbons-Lab/2021_microbiome_course_data), a genome-scale metabolic model of an organism or community that the file does not name: 47 reactions and 20 genes.
The model file names no subsystems; reactions are grouped by the subsystem or pathway that their identifiers have in BiGG, VMH, KEGG or MetaCyc, so a group may be only a fragment of its pathway.

- AMP + Inorganic triphosphate <-> ADP + Diphosphate in the cytosol. Adenylate kinase (Inorganic triphosphate) (EC 2.7.4.3), encoded by k141_48_58. MetaNetX MNXR95451.
- AMP + Inorganic triphosphate <-> ADP + Diphosphate in the cytosol. Adenylate kinase (Inorganic triphosphate), encoded by k141_48_58.
- 5-amino-1-(5-phospho-D-ribosyl)imidazole + ATP + Bicarbonate -> 5-amino-1-(5-phospho-D-ribosyl)imidazole-4-carboxylate + ADP + H+ + Phosphate in the cytosol. NCAIR synthetase and NCAIR mutase, encoded by k141_80_79.
- L-Aspartate + Carbamoyl phosphate -> N-Carbamoyl-L-aspartate + H+ + Phosphate in the cytosol. Aspartate carbamoyltransferase, encoded by k141_53_350.
- ATP + Pyridoxamine -> ADP + Pyridoxamine 5'-phosphate + H+ in the cytosol. ATP pyridoxal 5'-phosphotransferase, encoded by k141_57_149.
- Cytidine + DTTP <-> CMP + DTDP + H+ in the cytosol. DTTP cytidine 5'-phosphotransferase, encoded by k141_29_83.
- CMP + H2O + H+ -> Ammonium + UMP in the cytosol. CMP deaminase (EC 3.5.4.12), encoded by k141_11_38 or k141_13_94. MetaNetX MNXR96803.
- ATP + Ammonium + UTP -> ADP + CTP + 2 H+ + Phosphate in the cytosol. CTP synthase  NH3 (EC 6.3.4.2), encoded by k141_53_185. Rhea 16597, 16598; KEGG R00571; MetaNetX MNXR96944.
- ATP + Cytidine -> ADP + CMP + H+ in the cytosol. Cytidine kinase (ATP), encoded by k141_29_83.
- Cytidine + GTP -> CMP + GDP + H+ in the cytosol. Cytidine kinase (GTP), encoded by k141_29_83.
- Cytidine + DGTP <-> CMP + DGDP + H+ in the cytosol. Cytidylate kinase (dCMP,dGTP), encoded by k141_29_83.
- Cytidine + DATP -> CMP + DADP + H+ in the cytosol. DATP cytidine 5'-phosphotransferase, encoded by k141_29_83.
- DATP + Uridine -> DADP + UMP + H+ in the cytosol. DATP uridine 5'-phosphotransferase, encoded by k141_29_83.
- Cytidine + DCTP -> CMP + DCDP + H+ in the cytosol. DCTP cytidine 5'-phosphotransferase, encoded by k141_29_83.
- DGTP + Uridine -> DGDP + UMP + H+ in the cytosol. DGTP uridine 5'-phosphotransferase, encoded by k141_29_83.
- (S)-Dihydroorotate + Nicotinamide adenine dinucleotide -> H+ + Nicotinamide adenine dinucleotide - reduced + Orotate in the cytosol. Dihydoorotic acid dehydrogenase NAD, encoded by k141_78_87 or (k141_57_7 and k141_57_8).
- ATP + Deoxyribose -> 2-Deoxy-D-ribose 5-phosphate + ADP + H+ in the cytosol. Deoxyribokinase, encoded by k141_16_275.
- DTTP + Uridine -> DTDP + UMP + H+ in the cytosol. DTTP uridine 5'-phosphotransferase, encoded by k141_29_83.
- Cytidine + DUTP -> CMP + DUDP + H+ in the cytosol. DUTP cytidine 5'-phosphotransferase, encoded by k141_29_83.
- DUTP + H2O -> DUMP + Diphosphate + H+ in the cytosol. DUTP diphosphatase, encoded by k141_49_13.
- DUMP + H2O -> Deoxyuridine + Phosphate in the cytosol. 5'-nucleotidase (dUMP), encoded by k141_72_62 or k141_80_57.
- ATP + Deoxyuridine -> ADP + DUMP + H+ in the cytosol. Deoxyuridine kinase (ATP:Deoxyuridine), encoded by k141_72_62.
- Deoxyuridine + Phosphate <-> 2-Deoxy-D-ribose 1-phosphate + Uracil in the cytosol. Deoxyuridine phosphorylase, encoded by k141_20_14.
- Deoxyadenosine + Phosphate <-> 2-Deoxy-D-ribose 1-phosphate + Adenine in the cytosol. Purine-nucleoside phosphorylase (Deoxyadenosine), encoded by k141_20_14.
- Deoxyguanosine + Phosphate <-> 2-Deoxy-D-ribose 1-phosphate + Guanine in the cytosol. Purine-nucleoside phosphorylase (Deoxyguanosine), encoded by k141_20_14.
- Deoxyinosine + Phosphate <-> 2-Deoxy-D-ribose 1-phosphate + Hypoxanthine in the cytosol. Purine-nucleoside phosphorylase (Deoxyinosine), encoded by k141_20_14.
- Inosine + Phosphate <-> Hypoxanthine + Alpha-D-Ribose 1-phosphate in the cytosol. Purine-nucleoside phosphorylase (Inosine), encoded by k141_20_14.
- Adenosine + Phosphate <-> Adenine + Alpha-D-Ribose 1-phosphate in the cytosol. Purine-nucleoside phosphorylase (Adenosine), encoded by k141_20_14.
- Phosphate + Xanthosine <-> Alpha-D-Ribose 1-phosphate + Xanthine in the cytosol. Purine-nucleoside phosphorylase (Xanthosine), encoded by k141_20_14.
- DUTP + Uridine -> DUDP + UMP + H+ in the cytosol. DUTP uridine 5'-phosphotransferase, encoded by k141_29_83.
- ATP + L-Glutamate + TRNA (Glu) -> AMP + L-Glutamyl-tRNA(Glu) + Diphosphate in the cytosol. Glutamyl-tRNA synthetase, encoded by k141_17_9.
- 5-Methylcytosine + H2O + H+ -> Ammonium + Thymine in the cytosol. 5-Methylcytosine aminohydrolase (EC 3.5.4.1), encoded by k141_72_105. Rhea 30759, 30760; KEGG R01411; MetaNetX MNXR101425.
- DITP(4-) + H2O -> DIMP C10H12N4O7P + Diphosphate + H+ in the cytosol. Nucleoside triphosphate pyrophosphorylase (ditp), encoded by k141_44_149.
- H2O + XTP -> Diphosphate + Xanthosine 5'-phosphate + H+ in the cytosol. Nucleoside triphosphate pyrophosphorylase (xtp), encoded by k141_44_149.
- DGTP + H2O -> DGMP + Diphosphate + H+ in the cytosol. Nucleoside triphosphate pyrophosphorylase (dgtp), encoded by k141_44_149.
- GTP + H2O -> GMP + Diphosphate + H+ in the cytosol. Nucleoside triphosphate pyrophosphorylase (gtp), encoded by k141_44_149.
- H2O + UTP -> Diphosphate + UMP + H+ in the cytosol. Nucleoside triphosphate pyrophosphorylase (utp), encoded by k141_44_149.
- H2O + ITP -> IMP + Diphosphate + H+ in the cytosol. Nucleoside triphosphate pyrophosphorylase (itp), encoded by k141_44_149.
- Guanosine + Phosphate -> Guanine + Alpha-D-Ribose 1-phosphate in the cytosol. Purine-nucleoside phosphorylase (Guanosine), encoded by k141_20_14.
- ATP + Thymidine -> ADP + DTMP + H+ in the cytosol. Thymidine kinase (ATP:thymidine), encoded by k141_72_62.
- Cytidine + UTP -> CMP + UDP + H+ in the cytosol. UTP cytidine 5'-phosphotransferase, encoded by k141_29_83.
- DCTP + Uridine -> DCDP + UMP + H+ in the cytosol. DCTP uridine 5'-phosphotransferase, encoded by k141_29_83.
- Uridine + UTP -> UDP + UMP + H+ in the cytosol. UTP uridine 5'-phosphotransferase, encoded by k141_29_83.
- ATP + Uridine -> ADP + UMP + H+ in the cytosol. Uridine kinase (ATP:Uridine), encoded by k141_29_83.
- GTP + Uridine -> GDP + UMP + H+ in the cytosol. Uridine kinase (GTP:Uridine), encoded by k141_29_83.
- ITP + Uridine -> IDP + UMP + H+ in the cytosol. Uridine kinase (ITP:Uridine), encoded by k141_29_83.
- Cytidine + ITP -> CMP + IDP + H+ in the cytosol. ITP cytidine 5'-phosphotransferase, encoded by k141_14_126.

Genes: k141_48_58, k141_80_79, k141_53_350, k141_57_149, k141_29_83, k141_11_38, k141_13_94, k141_53_185, k141_78_87, k141_57_7, k141_57_8, k141_16_275, k141_72_62, k141_20_14, k141_49_13, k141_17_9, k141_72_105, k141_80_57, k141_44_149, k141_14_126

Subsystem: Nucleotide Metabolism